A KEGG organism pathway
Organism: Mucilaginibacter xinganensis (Prokaryotes > Bacteria > Bacteroidota > Mucilaginibacter) (part 5 of 7)
Genes are placed on KEGG's reference pathway by orthology. The organism may not use every step.

Further reactions
  L-Glutamate + L-Cysteine <=> gamma-L-Glutamyl-L-cysteine. ATP + L-Glutamate + L-Cysteine <=> ADP + Orthophosphate + gamma-L-Glutamyl-L-cysteine (R00894, EC 6.3.2.2). Catalysed by glutamate---cysteine ligase / carboxylate-amine ligase: MuYL_4186.
  L-Histidine <=> Hercynine. L-Histidine + 3 S-Adenosyl-L-methionine + H+ <=> Hercynine + 3 S-Adenosyl-L-homocysteine (R01169, EC 2.1.1.44). Catalysed by L-histidine Nalpha-methyltransferase: MuYL_0155.
  UDP-2-acetamido-3-amino-2,3-dideoxy-alpha-D-glucuronate <=> UDP-2,3-diacetamido-2,3-dideoxy-alpha-D-glucuronate. Acetyl-CoA + UDP-2-acetamido-3-amino-2,3-dideoxy-alpha-D-glucuronate <=> CoA + UDP-2,3-diacetamido-2,3-dideoxy-alpha-D-glucuronate (R10100, EC 2.3.1.201). Catalysed by UDP-2-acetamido-3-amino-2,3-dideoxy-glucuronate N-acetyltransferase: MuYL_1748.
  Decaprenol phosphate + UDP-N-acetyl-D-glucosamine <=> GlcNAc-pyrophosphoryldecaprenol. UDP-N-acetyl-D-glucosamine + Decaprenol phosphate <=> UMP + GlcNAc-pyrophosphoryldecaprenol (R12075, EC 2.7.8.35). Catalysed by UDP-GlcNAc:undecaprenyl-phosphate/decaprenyl-phosphate GlcNAc-1-phosphate transferase: MuYL_4931.
  1D-myo-Inositol 3-phosphate <=> myo-Inositol. 1D-myo-Inositol 3-phosphate + H2O <=> myo-Inositol + Orthophosphate (R01187, EC 3.1.3.25). Catalysed by myo-inositol-1(or 4)-monophosphatase: MuYL_2715.
  L-Arginine <=> Agmatine. L-Arginine <=> Agmatine + CO2 (R00566, EC 4.1.1.19). Catalysed by arginine decarboxylase: MuYL_2099.
  N-Acetylputrescine <=> N4-Acetylaminobutanal. N-Acetylputrescine + H2O + Oxygen <=> N4-Acetylaminobutanal + Ammonia + Hydrogen peroxide (R04025, EC 1.4.3.4). Catalysed by monoamine oxidase: MuYL_3363.
  5-Hydroxy-L-tryptophan <=> Serotonin. 5-Hydroxy-L-tryptophan <=> Serotonin + CO2 (R02701, EC 4.1.1.28). Catalysed by aromatic-L-amino-acid/L-tryptophan decarboxylase: MuYL_2297.
  3,4-Dihydroxy-L-phenylalanine <=> Dopamine. 3,4-Dihydroxy-L-phenylalanine <=> Dopamine + CO2 (R02080, EC 4.1.1.28). Catalysed by aromatic-L-amino-acid/L-tryptophan decarboxylase: MuYL_2297.
  (S)-Malate <=> Pyruvate + CO2. (S)-Malate + NADP+ <=> Pyruvate + CO2 + NADPH + H+ (R00216, EC 1.1.1.40). Catalysed by malate dehydrogenase (oxaloacetate-decarboxylating)(NADP+): MuYL_4153.
  2-Oxo-2,3-dihydrofuran-5-acetate <=> 3-Oxoadipate. 2-Oxo-2,3-dihydrofuran-5-acetate + H2O <=> 3-Oxoadipate (R02991, EC 3.1.1.24). Catalysed by 3-oxoadipate enol-lactonase: MuYL_3998.
  1-Acyl-sn-glycerol 3-phosphate <=> Phosphatidate. Phosphatidate + CoA <=> 1-Acyl-sn-glycerol 3-phosphate + Acyl-CoA (R02241, EC 2.3.1.51). Catalysed by 1-acyl-sn-glycerol-3-phosphate acyltransferase: MuYL_1908, MuYL_4181.
  (S)-1-Pyrroline-5-carboxylate <=> L-Proline. L-Proline + NAD+ <=> (S)-1-Pyrroline-5-carboxylate + NADH + H+ (R01248, EC 1.5.1.2). Catalysed by pyrroline-5-carboxylate reductase: MuYL_3050.
  4-Amino-5-hydroxymethyl-2-methylpyrimidine diphosphate + 4-Methyl-5-(2-phosphooxyethyl)thiazole <=> Thiamin monophosphate. 4-Amino-5-hydroxymethyl-2-methylpyrimidine diphosphate + 4-Methyl-5-(2-phosphooxyethyl)thiazole <=> Diphosphate + Thiamin monophosphate (R03223, EC 2.5.1.3). Catalysed by thiamine-phosphate pyrophosphorylase: MuYL_0686.
  alpha-Carotene <=> Zeinoxanthin. alpha-Carotene + 2 Reduced ferredoxin + H+ + Oxygen <=> Zeinoxanthin + 2 Oxidized ferredoxin + H2O (R07530, EC 1.14.15.24). Catalysed by beta-carotene 3-hydroxylase: MuYL_4807.
  Canthaxanthin <=> Phoenicoxanthin. Canthaxanthin + 2 Reduced ferredoxin + H+ + Oxygen <=> Phoenicoxanthin + 2 Oxidized ferredoxin + H2O (R07568, EC 1.14.15.24). Catalysed by beta-carotene 3-hydroxylase: MuYL_4807.
  Phoenicoxanthin <=> Astaxanthin. Phoenicoxanthin + 2 Reduced ferredoxin + H+ + Oxygen <=> Astaxanthin + 2 Oxidized ferredoxin + H2O (R07572, EC 1.14.15.24). Catalysed by beta-carotene 3-hydroxylase: MuYL_4807.
  1,6-Anhydro-N-acetyl-beta-muramate <=> N-Acetylmuramic acid 6-phosphate. ATP + 1,6-Anhydro-N-acetyl-beta-muramate + H2O <=> ADP + N-Acetylmuramic acid 6-phosphate (R12755, EC 2.7.1.170). Catalysed by anhydro-N-acetylmuramic acid kinase: MuYL_0541.
  Prephenate <=> 3-(4-Hydroxyphenyl)pyruvate. Prephenate + NADP+ <=> 3-(4-Hydroxyphenyl)pyruvate + CO2 + NADPH + H+ (R01730, EC 1.3.1.13). Catalysed by prephenate dehydrogenase (NADP+): MuYL_4319.
  Succinate semialdehyde <=> Succinate. Succinate semialdehyde + NAD+ + H2O <=> Succinate + NADH + H+ (R00713, EC 1.2.1.16). Catalysed by succinate-semialdehyde dehydrogenase / glutarate-semialdehyde dehydrogenase: MuYL_2111.
  Succinate semialdehyde <=> Succinate. Succinate semialdehyde + NADP+ + H2O <=> Succinate + NADPH + H+ (R00714, EC 1.2.1.16, 1.2.1.79). Catalysed by succinate-semialdehyde dehydrogenase / glutarate-semialdehyde dehydrogenase: MuYL_2111.
  alpha-D-Glucose 6-phosphate <=> D-Glucose 1-phosphate. D-Glucose 1-phosphate <=> alpha-D-Glucose 6-phosphate (R00959, EC 5.4.2.2). Catalysed by phosphoglucomutase: MuYL_1484.
  12,18-Didecarboxysiroheme <=> Fe-coproporphyrin III (R12001). Catalysed by Fe-coproporphyrin III synthase: MuYL_3293.
  L-Arogenate <=> L-Phenylalanine. L-Arogenate <=> L-Phenylalanine + H2O + CO2 (R00691, EC 4.2.1.51). Catalysed by prephenate dehydratase: MuYL_2247.
  D-Mannose 6-phosphate <=> 3-Deoxy-D-glycero-D-galacto-non-2-ulopyranosonate 9-phosphate. Phosphoenolpyruvate + D-Mannose 6-phosphate + H2O <=> 3-Deoxy-D-glycero-D-galacto-non-2-ulopyranosonate 9-phosphate + Orthophosphate (R11439, EC 2.5.1.132). Catalysed by sialic acid synthase: MuYL_3260.
  myo-Inositol <=> D-Glucuronate. myo-Inositol + Oxygen <=> D-Glucuronate + H2O (R01184, EC 1.13.99.1). Catalysed by inositol oxygenase: MuYL_2173.
  Thiosulfate <=> Tetrathionate. 2 Thiosulfate + 2 Ferricytochrome c <=> Tetrathionate + 2 Ferrocytochrome c (R00029, EC 1.8.2.2). Catalysed by thiosulfate dehydrogenase: MuYL_3266.
  Hexadecanoic acid <=> Palmitoyl-CoA. ATP + Hexadecanoic acid + CoA <=> AMP + Palmitoyl-CoA + Diphosphate (R01280, EC 6.2.1.3). Catalysed by long-chain-fatty-acid---CoA ligase: MuYL_1593, MuYL_4852.
  Ubiquinone + NADH + H+ => Ubiquinol + NAD+. Ubiquinone + NADH + H+ + 4 H+ <=> Ubiquinol + NAD+ + 4 H+ (R11945, EC 7.1.1.2). Catalysed by NADH-quinone oxidoreductase subunit A: MuYL_3386, MuYL_4215; NADH-quinone oxidoreductase subunit B: MuYL_4214; NADH-quinone oxidoreductase subunit C: MuYL_3403, MuYL_4213; NADH-quinone oxidoreductase subunit D: MuYL_3405, MuYL_4212; NADH-quinone oxidoreductase subunit E: MuYL_4211; NADH-quinone oxidoreductase subunit F: MuYL_4209; NADH-quinone oxidoreductase subunit G: MuYL_4208; NADH-quinone oxidoreductase subunit H: MuYL_1391, MuYL_4207; NADH-quinone oxidoreductase subunit I: MuYL_1392, MuYL_4206; NADH-quinone oxidoreductase subunit J: MuYL_4205; NADH-quinone oxidoreductase subunit K: MuYL_4204; NADH-quinone oxidoreductase subunit L: MuYL_1395, MuYL_4203; NADH-quinone oxidoreductase subunit M: MuYL_1397, MuYL_4202; NADH-quinone oxidoreductase subunit N: MuYL_1399, MuYL_4201; NAD(P)H-quinone oxidoreductase subunit 4L: MuYL_1394.
  D-Ribose 5-phosphate <=> 5-Phospho-alpha-D-ribose 1-diphosphate. ATP + D-Ribose 5-phosphate <=> AMP + 5-Phospho-alpha-D-ribose 1-diphosphate (R01049, EC 2.7.6.1). Catalysed by ribose-phosphate pyrophosphokinase: MuYL_4337.
  Plastoquinol + Oxidized plastocyanin => Plastoquinone + Reduced plastocyanin. Plastoquinol + 2 Oxidized plastocyanin + 2 H+ <=> Plastoquinone + 2 Reduced plastocyanin + 4 H+ (R03817, EC 7.1.1.6). Catalysed by cytochrome b6-f complex iron-sulfur subunit: MuYL_0084.
  2-Oxoadipate <=> Glutaryl-CoA. 2-Oxoadipate + CoA + NAD+ <=> Glutaryl-CoA + CO2 + NADH + H+ (R01933, EC 1.2.1.-). Catalysed by dihydrolipoyl dehydrogenase: MuYL_0549, MuYL_3186; 2-oxoglutarate dehydrogenase E2 component (dihydrolipoamide succinyltransferase): MuYL_2727, MuYL_4041.
  Malonyl-[acyl-carrier protein] + Hexadecanoyl-[acp] <=> 3-Oxostearoyl-[acp]. Hexadecanoyl-[acp] + Malonyl-[acyl-carrier protein] <=> 3-Oxostearoyl-[acp] + Acyl-carrier protein + CO2 (R07762, EC 2.3.1.179, 2.3.1.41). Catalysed by 3-oxoacyl-[acyl-carrier-protein] synthase I: MuYL_1988, MuYL_2708; 3-oxoacyl-[acyl-carrier-protein] synthase II: MuYL_2705, MuYL_4633.
  3-Oxostearoyl-[acp] <=> (3R)-3-Hydroxyoctadecanoyl-[acyl-carrier protein]. 3-Oxostearoyl-[acp] + NADPH + H+ <=> (3R)-3-Hydroxyoctadecanoyl-[acyl-carrier protein] + NADP+ (R07763, EC 1.1.1.100). Catalysed by 3-oxoacyl-[acyl-carrier protein] reductase: MuYL_1681, MuYL_1825, MuYL_1991, MuYL_2710, MuYL_3833, MuYL_4701.
  (3R)-3-Hydroxyoctadecanoyl-[acyl-carrier protein] <=> (2E)-Octadecenoyl-[acp]. (3R)-3-Hydroxyoctadecanoyl-[acyl-carrier protein] <=> (2E)-Octadecenoyl-[acp] + H2O (R07764, EC 2.3.1.-, 4.2.1.-). Catalysed by 3-hydroxyacyl-[acyl-carrier-protein] dehydratase: MuYL_2693, MuYL_2704.
  (2E)-Octadecenoyl-[acp] <=> Octadecanoyl-[acyl-carrier protein]. (2E)-Octadecenoyl-[acp] + NADH + H+ <=> Octadecanoyl-[acyl-carrier protein] + NAD+ (R07765, EC 1.3.1.9). Catalysed by enoyl-[acyl-carrier protein] reductase I: MuYL_1987, MuYL_4114.
  Retinol <=> Retinal. Retinol + NAD+ <=> Retinal + NADH + H+ (R02124, EC 1.1.1.1). Catalysed by alcohol dehydrogenase, propanol-preferring: MuYL_0048, MuYL_0064.
  Links beta-Carotene and Zeaxanthin. beta-Carotene + 4 Reduced ferredoxin + 2 H+ + 2 Oxygen <=> Zeaxanthin + 4 Oxidized ferredoxin + 2 H2O (R09747, EC 1.14.15.24). Catalysed by beta-carotene 3-hydroxylase: MuYL_4807.
  CoA <=> Acyl-carrier protein. CoA + Apo-[acyl-carrier protein] <=> Adenosine 3',5'-bisphosphate + Acyl-carrier protein (R01625, EC 2.7.8.7). Catalysed by holo-[acyl-carrier protein] synthase: MuYL_1986.
  Hexadecanoyl-[acp] <=> Hexadecenoyl-[acyl-carrier protein]. Hexadecanoyl-[acp] + 2 Reduced ferredoxin + Oxygen + 2 H+ <=> Hexadecenoyl-[acyl-carrier protein] + 2 Oxidized ferredoxin + 2 H2O (R08161, EC 1.14.19.2). Catalysed by acyl-[acyl-carrier protein] desaturase: MuYL_4091.
  Acetoacetyl-CoA <=> Acetoacetate. Succinyl-CoA + Acetoacetate <=> Succinate + Acetoacetyl-CoA (R00410, EC 2.8.3.5). Catalysed by 3-oxoacid CoA-transferase subunit A: MuYL_2157; 3-oxoacid CoA-transferase subunit B: MuYL_2158.
  Acetoacetyl-CoA <=> (S)-3-Hydroxybutanoyl-CoA. (S)-3-Hydroxybutanoyl-CoA + NADP+ <=> Acetoacetyl-CoA + NADPH + H+ (R01976, EC 1.1.1.157). Catalysed by 3-hydroxybutyryl-CoA dehydrogenase: MuYL_2831.
  Episterol <=> 5,7,24(28)-Ergostatrienol. Episterol + 2 Ferrocytochrome b5 + Oxygen + 2 H+ <=> 5,7,24(28)-Ergostatrienol + 2 Ferricytochrome b5 + 2 H2O (R07505). Catalysed by Delta7-sterol 5-desaturase: MuYL_4794.
  Propanoyl-CoA <=> Propanoyl phosphate. Propanoyl-CoA + Orthophosphate <=> Propanoyl phosphate + CoA (R00921, EC 2.3.1.8). Catalysed by phosphate acetyltransferase: MuYL_0047.
  Propanoyl-CoA <=> 2-Methylacetoacetyl-CoA. Propanoyl-CoA + Acetyl-CoA <=> CoA + 2-Methylacetoacetyl-CoA (R00927, EC 2.3.1.16). Catalysed by acetyl-CoA acyltransferase: MuYL_4854.
  2,5-Dichloro-4-oxohex-2-enedioate <=> 2,5-Dichloro-carboxymethylenebut-2-en-4-olide. 2,5-Dichloro-carboxymethylenebut-2-en-4-olide + H2O <=> 2,5-Dichloro-4-oxohex-2-enedioate (R06835, EC 3.1.1.45). Catalysed by carboxymethylenebutenolidase: MuYL_1560, MuYL_2326.
  L-Glutamate <=> L-Glutamine. L-Glutamine + H2O <=> L-Glutamate + Ammonia (R00256, EC 3.5.1.2, 6.3.5.5). Catalysed by carbamoyl-phosphate synthase large subunit: MuYL_0263; carbamoyl-phosphate synthase small subunit: MuYL_3803; phosphoribosylformylglycinamidine synthase subunit PurQ / glutaminase: MuYL_4249.
  2-Oxoglutaramate <=> 2-Oxoglutarate. 2-Oxoglutaramate + H2O <=> 2-Oxoglutarate + Ammonia (R00269, EC 3.5.1.3). Catalysed by omega-amidase: MuYL_2640.
  L-Glutamate <=> D-Glutamate (R00260, EC 5.1.1.3). Catalysed by glutamate racemase: MuYL_1389.
  2-Oxoglutarate <=> L-Glutamate. 2 L-Glutamate + NADP+ <=> L-Glutamine + 2-Oxoglutarate + NADPH + H+ (R00114, EC 1.4.1.13). Catalysed by glutamate synthase (NADPH) large chain: MuYL_2337; glutamate synthase (NADPH) small chain: MuYL_2336.
  L-Glutamate <=> (S)-1-Pyrroline-5-carboxylate. (S)-1-Pyrroline-5-carboxylate + NAD+ + 2 H2O <=> L-Glutamate + NADH + H+ (R00707, EC 1.2.1.88). Catalysed by 1-pyrroline-5-carboxylate dehydrogenase: MuYL_1520.
  2-Oxoglutarate <=> L-Glutamate. L-Glutamate + NAD+ + H2O <=> 2-Oxoglutarate + Ammonia + NADH + H+ (R00243, EC 1.4.1.3). Catalysed by glutamate dehydrogenase (NAD(P)+): MuYL_3472.
  (4R)-4-Hydroxy-2-oxoglutarate <=> L-erythro-4-Hydroxyglutamate. L-erythro-4-Hydroxyglutamate + 2-Oxoglutarate <=> (4R)-4-Hydroxy-2-oxoglutarate + L-Glutamate (R05052, EC 2.6.1.1). Catalysed by aspartate aminotransferase: MuYL_0520, MuYL_2402, MuYL_2548.
  L-erythro-4-Hydroxyglutamate <=> L-1-Pyrroline-3-hydroxy-5-carboxylate. L-1-Pyrroline-3-hydroxy-5-carboxylate + NAD+ + 2 H2O <=> L-erythro-4-Hydroxyglutamate + NADH + H+ (R04444, EC 1.2.1.88). Catalysed by 1-pyrroline-5-carboxylate dehydrogenase: MuYL_1520.
  L-erythro-4-Hydroxyglutamate <=> L-1-Pyrroline-3-hydroxy-5-carboxylate. L-1-Pyrroline-3-hydroxy-5-carboxylate + NADP+ + 2 H2O <=> L-erythro-4-Hydroxyglutamate + NADPH + H+ (R04445, EC 1.2.1.88). Catalysed by 1-pyrroline-5-carboxylate dehydrogenase: MuYL_1520.
  L-erythro-4-Hydroxyglutamate <=> L-4-Hydroxyglutamate semialdehyde. L-erythro-4-Hydroxyglutamate + NADH + H+ <=> L-4-Hydroxyglutamate semialdehyde + NAD+ + H2O (R05051, EC 1.2.1.88). Catalysed by 1-pyrroline-5-carboxylate dehydrogenase: MuYL_1520.
  Hydroxypyruvate <=> 2-Hydroxy-3-oxopropanoate (R01394, EC 5.3.1.22). Catalysed by hydroxypyruvate isomerase: MuYL_3317.
  Glycine <=> L-2-Amino-3-oxobutanoic acid. Acetyl-CoA + Glycine <=> CoA + L-2-Amino-3-oxobutanoic acid (R00371, EC 2.3.1.29). Catalysed by glycine C-acetyltransferase: MuYL_3911, MuYL_4010.
  Glycine <=> L-Threonine. L-Threonine <=> Glycine + Acetaldehyde (R00751, EC 4.1.2.48). Catalysed by threonine aldolase: MuYL_3382.
  Acetate <=> Acetyl adenylate. ATP + Acetate <=> Diphosphate + Acetyl adenylate (R00316, EC 6.2.1.1). Catalysed by acetyl-CoA synthetase: MuYL_4544.
  Acetyl adenylate <=> Acetyl-CoA. Acetyl adenylate + CoA <=> AMP + Acetyl-CoA (R00236, EC 6.2.1.1). Catalysed by acetyl-CoA synthetase: MuYL_4544.
  Acetaldehyde <=> Acetate. Acetaldehyde + NADP+ + H2O <=> Acetate + NADPH + H+ (R00711, EC 1.2.1.-). Catalysed by aldehyde dehydrogenase: MuYL_0125.
  alpha-D-Ribose 1,2-cyclic phosphate 5-phosphate <=> D-Ribose 1,5-bisphosphate. alpha-D-Ribose 1,2-cyclic phosphate 5-phosphate + H2O <=> D-Ribose 1,5-bisphosphate (R10205, EC 3.1.4.55). Catalysed by phosphoribosyl 1,2-cyclic phosphate phosphodiesterase: MuYL_1604.
  Acetyl phosphate <=> Acetate. Acetyl phosphate + H2O <=> Acetate + Orthophosphate (R00317, EC 3.6.1.7). Catalysed by acylphosphatase: MuYL_4156.
  Pyruvate <=> Acetyl-CoA. Pyruvate + CoA + NAD+ <=> Acetyl-CoA + CO2 + NADH + H+ (R00209, EC 1.2.1.104). Catalysed by pyruvate dehydrogenase E1 component subunit alpha: MuYL_0511; pyruvate dehydrogenase E1 component subunit beta: MuYL_0727; dihydrolipoyl dehydrogenase: MuYL_0549, MuYL_3186; pyruvate dehydrogenase E2 component (dihydrolipoyllysine-residue acetyltransferase): MuYL_0512.
  Pyruvate <=> (R)-Lactate. (R)-Lactate + NAD+ <=> Pyruvate + NADH + H+ (R00704, EC 1.1.1.28). Catalysed by D-lactate dehydrogenase: MuYL_0049, MuYL_3597.
  Pyruvate <=> L-Cysteine. L-Cysteine + H2O <=> Hydrogen sulfide + Pyruvate + Ammonia (R00782, EC 4.4.1.1). Catalysed by cystathionine gamma-lyase: MuYL_2164.
  L-Cystine <=> Thiocysteine. L-Cystine + H2O <=> Pyruvate + Ammonia + Thiocysteine (R02408, EC 4.4.1.1). Catalysed by cystathionine gamma-lyase: MuYL_2164.
  L-Cysteate <=> 3-Sulfopyruvate. L-Cysteate + 2-Oxoglutarate <=> 3-Sulfopyruvate + L-Glutamate (R02433, EC 2.6.1.1). Catalysed by aspartate aminotransferase: MuYL_0520, MuYL_2402, MuYL_2548.
  D-Alanine <=> D-Alanyl-D-alanine. ATP + 2 D-Alanine <=> ADP + Orthophosphate + D-Alanyl-D-alanine (R01150, EC 6.3.2.4). Catalysed by D-alanine-D-alanine ligase: MuYL_1617.
  Pyruvate <=> Mercaptopyruvate. Mercaptopyruvate + Thioredoxin <=> Hydrogen sulfide + Pyruvate + Thioredoxin disulfide (R03105, EC 2.8.1.2). Catalysed by thiosulfate/3-mercaptopyruvate sulfurtransferase: MuYL_4069.
  Pyruvate <=> Acetate. Pyruvate + Ubiquinone + H2O <=> Acetate + Ubiquinol + CO2 (R03145, EC 1.2.5.1). Catalysed by pyruvate dehydrogenase (quinone): MuYL_0183.
  3-Sulfinylpyruvate <=> 3-Sulfino-L-alanine. 3-Sulfino-L-alanine + 2-Oxoglutarate <=> 3-Sulfinylpyruvate + L-Glutamate (R02619, EC 2.6.1.1). Catalysed by aspartate aminotransferase: MuYL_0520, MuYL_2402, MuYL_2548.
  L-Cysteine + [Enzyme]-cysteine <=> [Enzyme]-S-sulfanylcysteine. [Enzyme]-cysteine + L-Cysteine <=> [Enzyme]-S-sulfanylcysteine + L-Alanine (R07460, EC 2.8.1.7). Catalysed by cysteine desulfurase: MuYL_1856, MuYL_2052, MuYL_3428.
  Mercaptopyruvate <=> L-Cysteine. L-Cysteine + 2-Oxoglutarate <=> Mercaptopyruvate + Glutamate (R00896, EC 2.6.1.1). Catalysed by aspartate aminotransferase: MuYL_0520, MuYL_2402, MuYL_2548.
  Phosphoenolpyruvate <=> Pyruvate. Nucleoside triphosphate + Pyruvate <=> NDP + Phosphoenolpyruvate (R02320, EC 2.7.1.40). Catalysed by pyruvate kinase: MuYL_4636.
  Oxaloacetate <=> L-Aspartate. L-Aspartate + H2O + Oxygen <=> Oxaloacetate + Ammonia + Hydrogen peroxide (R00357, EC 1.4.3.16). Catalysed by L-aspartate oxidase: MuYL_0372.
  2-Oxoglutarate <=> Succinyl-CoA. 2-Oxoglutarate + CoA + NAD+ <=> Succinyl-CoA + CO2 + NADH + H+ (R08549, EC 1.2.1.105). Catalysed by 2-oxoglutarate dehydrogenase E1 component: MuYL_4042; dihydrolipoyl dehydrogenase: MuYL_0549, MuYL_3186; 2-oxoglutarate dehydrogenase E2 component (dihydrolipoamide succinyltransferase): MuYL_2727, MuYL_4041.
  D-Glutamate <=> D-Glutamine. D-Glutamine + H2O <=> D-Glutamate + Ammonia (R01579, EC 3.5.1.2). Catalysed by phosphoribosylformylglycinamidine synthase subunit PurQ / glutaminase: MuYL_4249.
  2-Hydroxy-6-oxoocta-2,4,7-trienoate <=> 3-Vinylcatechol. 3-Vinylcatechol + Oxygen <=> 2-Hydroxy-6-oxoocta-2,4,7-trienoate (R05404, EC 1.13.11.2). Catalysed by catechol 2,3-dioxygenase: MuYL_1370.
  (S)-3-Hydroxyisobutyrate <=> (S)-Methylmalonate semialdehyde. (S)-3-Hydroxyisobutyrate + NAD+ <=> (S)-Methylmalonate semialdehyde + NADH + H+ (R05066, EC 1.1.1.31). Catalysed by 3-hydroxyisobutyrate dehydrogenase: MuYL_1153.
  D-Phenylalanine <=> Phenylpyruvate. D-Phenylalanine + H2O + Quinone <=> Phenylpyruvate + Ammonia + Hydroquinone (R01374, EC 1.4.5.1). Catalysed by D-amino-acid dehydrogenase: MuYL_0980.
  Phenylpyruvate <=> 2-Hydroxyphenylacetate. Phenylpyruvate + Oxygen <=> 2-Hydroxyphenylacetate + CO2 (R01372, EC 1.13.11.27). Catalysed by 4-hydroxyphenylpyruvate dioxygenase: MuYL_1531.
  2-Phenylacetamide <=> Phenylacetic acid. 2-Phenylacetamide + H2O <=> Phenylacetic acid + Ammonia (R02540, EC 3.5.1.4). Catalysed by amidase: MuYL_3711.
  L-Phenylalanine <=> 2-Phenylacetamide. L-Phenylalanine + Oxygen <=> 2-Phenylacetamide + CO2 (R00698, EC 1.11.1.21). Catalysed by catalase-peroxidase: MuYL_2171.
  L-Phenylalanine <=> Phenethylamine. L-Phenylalanine <=> Phenethylamine + CO2 (R00699, EC 4.1.1.28). Catalysed by aromatic-L-amino-acid/L-tryptophan decarboxylase: MuYL_2297.
  L-Phenylalanine <=> L-Tyrosine. Tetrahydrobiopterin + L-Phenylalanine + Oxygen <=> Dihydrobiopterin + L-Tyrosine + H2O (R01795, EC 1.14.16.1). Catalysed by phenylalanine-4-hydroxylase: MuYL_3650.
  Mandelonitrile <=> Prunasin. Prunasin + H2O <=> Mandelonitrile + D-Glucose (R02558, EC 3.2.1.21). Catalysed by beta-glucosidase: MuYL_0170, MuYL_1115, MuYL_1145, MuYL_1205, MuYL_1657, MuYL_2817, MuYL_3725; beta-glucosidase: MuYL_2206.
  Prunasin <=> Amygdalin. Prunasin + D-Glucose <=> Amygdalin + H2O (R02985, EC 3.2.1.21). Catalysed by beta-glucosidase: MuYL_0170, MuYL_1115, MuYL_1145, MuYL_1205, MuYL_1657, MuYL_2817, MuYL_3725; beta-glucosidase: MuYL_2206.
  Isoquercitrin <=> Rutin. Rutin + H2O <=> Isoquercitrin + beta-L-Rhamnose (R13063, EC 3.2.1.40). Catalysed by alpha-L-rhamnosidase: MuYL_0478, MuYL_1203, MuYL_1490, MuYL_2935, MuYL_3594, MuYL_4788.
  Quercetin <=> Isoquercitrin. Isoquercitrin + H2O <=> Quercetin + beta-D-Glucose (R13065, EC 3.2.1.21). Catalysed by beta-glucosidase: MuYL_0170, MuYL_1115, MuYL_1145, MuYL_1205, MuYL_1657, MuYL_2817, MuYL_3725; beta-glucosidase: MuYL_2206.
  4-Coumaryl alcohol <=> p-Hydroxyphenyl lignin (R04007, EC 1.11.1.21). Catalysed by catalase-peroxidase: MuYL_2171.
  Coniferyl alcohol <=> Guaiacyl lignin (R02596, EC 1.11.1.21). Catalysed by catalase-peroxidase: MuYL_2171.
  Sinapyl alcohol <=> Syringyl lignin (R03919, EC 1.11.1.21). Catalysed by catalase-peroxidase: MuYL_2171.
  Itaconate <=> Itaconyl-CoA. ATP + Itaconate + CoA <=> ADP + Orthophosphate + Itaconyl-CoA (R02404, EC 6.2.1.5). Catalysed by succinyl-CoA synthetase alpha subunit: MuYL_3825; succinyl-CoA synthetase beta subunit: MuYL_2421.
  D-Ribulose 5-phosphate <=> D-Ribulose. ATP + D-Ribulose <=> ADP + D-Ribulose 5-phosphate (R01526, EC 2.7.1.16). Catalysed by L-ribulokinase: MuYL_1626.
  GTP <=> Guanosine 3'-diphosphate 5'-triphosphate. ATP + GTP <=> AMP + Guanosine 3'-diphosphate 5'-triphosphate (R00429, EC 2.7.6.5). Catalysed by GTP diphosphokinase / guanosine-3',5'-bis(diphosphate) 3'-diphosphatase: MuYL_1407.
  Guanosine 3'-diphosphate 5'-triphosphate <=> Guanosine 3',5'-bis(diphosphate). Guanosine 3'-diphosphate 5'-triphosphate + H2O <=> Guanosine 3',5'-bis(diphosphate) + Orthophosphate (R03409, EC 3.6.1.11, 3.6.1.40). Catalysed by exopolyphosphatase / guanosine-5'-triphosphate,3'-diphosphate pyrophosphatase: MuYL_2216, MuYL_3460.
  Guanosine 3',5'-bis(diphosphate) <=> GDP. Guanosine 3',5'-bis(diphosphate) + H2O <=> GDP + Diphosphate (R00336, EC 3.1.7.2). Catalysed by GTP diphosphokinase / guanosine-3',5'-bis(diphosphate) 3'-diphosphatase: MuYL_1407.
  GDP <=> GTP. GTP + Pyruvate <=> GDP + Phosphoenolpyruvate (R00430, EC 2.7.1.40). Catalysed by pyruvate kinase: MuYL_4636.
  GTP <=> 3',5'-Cyclic GMP. GTP <=> 3',5'-Cyclic GMP + Diphosphate (R00434, EC 4.6.1.1). Catalysed by adenylate cyclase: MuYL_0077, MuYL_4415.
  Guanine <=> GMP. GMP + Diphosphate <=> Guanine + 5-Phospho-alpha-D-ribose 1-diphosphate (R01229, EC 2.4.2.8). Catalysed by hypoxanthine phosphoribosyltransferase: MuYL_0412.
  Xanthine <=> Xanthosine 5'-phosphate. Xanthosine 5'-phosphate + Diphosphate <=> Xanthine + 5-Phospho-alpha-D-ribose 1-diphosphate (R02142, EC 2.4.2.8). Catalysed by hypoxanthine phosphoribosyltransferase: MuYL_0412.
  Xanthosine 5'-phosphate <=> Xanthosine. Xanthosine 5'-phosphate + H2O <=> Xanthosine + Orthophosphate (R02719, EC 3.1.3.5). Catalysed by 5'-nucleotidase: MuYL_1151, MuYL_2394; 5'-nucleotidase: MuYL_2236; 5'/3'-nucleotidase: MuYL_4542.
  Xanthosine <=> Xanthine. Xanthosine + Orthophosphate <=> Xanthine + alpha-D-Ribose 1-phosphate (R02297, EC 2.4.2.1). Catalysed by purine-nucleoside phosphorylase: MuYL_3845.
  dGTP <=> dGMP. dGTP + H2O <=> dGMP + Diphosphate (R01855, EC 3.6.1.-). Catalysed by XTP/dITP diphosphohydrolase: MuYL_0243.
  dGTP <=> Deoxyguanosine. dGTP + H2O <=> Deoxyguanosine + Triphosphate (R01856, EC 3.1.5.1). Catalysed by dGTPase: MuYL_3951.
  Deoxyguanosine <=> dGMP. dGMP + H2O <=> Deoxyguanosine + Orthophosphate (R01968, EC 3.1.3.5). Catalysed by 5'-nucleotidase: MuYL_1151, MuYL_2394; 5'-nucleotidase: MuYL_2236; 5'/3'-nucleotidase: MuYL_4542.
  Deoxyguanosine <=> Guanine. Deoxyguanosine + Orthophosphate <=> Guanine + 2-Deoxy-D-ribose 1-phosphate (R01969, EC 2.4.2.1). Catalysed by purine-nucleoside phosphorylase: MuYL_3845.
  Dihydrofolate <=> Folate. Dihydrofolate + NAD+ <=> Folate + NADH + H+ (R02235, EC 1.5.1.3). Catalysed by dihydrofolate reductase: MuYL_1866.
  Folate <=> Tetrahydrofolate. Tetrahydrofolate + 2 NAD+ <=> Folate + 2 NADH + 2 H+ (R00937, EC 1.5.1.3). Catalysed by dihydrofolate reductase: MuYL_1866.
  Tetrahydrofolate <=> 10-Formyltetrahydrofolate. 10-Formyltetrahydrofolate + H2O <=> Formate + Tetrahydrofolate (R00944, EC 3.5.1.10). Catalysed by formyltetrahydrofolate deformylase: MuYL_0995.
  Tetrahydrofolate <=> Folinic acid. Folinic acid + L-Glutamate <=> Tetrahydrofolate + N-Formyl-L-glutamate (R03189, EC 2.1.2.5). Catalysed by glutamate formiminotransferase / formiminotetrahydrofolate cyclodeaminase: MuYL_1012.
  5,10-Methenyltetrahydrofolate <=> 5-Formiminotetrahydrofolate. 5-Formiminotetrahydrofolate + H+ <=> 5,10-Methenyltetrahydrofolate + Ammonia (R02302, EC 4.3.1.4). Catalysed by glutamate formiminotransferase / formiminotetrahydrofolate cyclodeaminase: MuYL_1012.
  Tetrahydrofolate <=> 10-Formyltetrahydrofolate. L-Methionyl-tRNA + 10-Formyltetrahydrofolate <=> Tetrahydrofolate + N-Formylmethionyl-tRNA (R03940, EC 2.1.2.9). Catalysed by methionyl-tRNA formyltransferase: MuYL_2390, MuYL_3666.
  Tetrahydrofolate <=> 5,10-Methenyltetrahydrofolate. 5'-Phosphoribosylglycinamide + 5,10-Methenyltetrahydrofolate + H2O <=> 5'-Phosphoribosyl-N-formylglycinamide + Tetrahydrofolate (R04326, EC 2.1.2.2). Catalysed by phosphoribosylglycinamide formyltransferase 1: MuYL_3797.
  Folate <=> Tetrahydrofolate. Tetrahydrofolate + 2 NADP+ <=> Folate + 2 NADPH + 2 H+ (R00940, EC 1.5.1.3). Catalysed by dihydrofolate reductase: MuYL_1866.
  Dihydrofolate <=> Folate. Dihydrofolate + NADP+ <=> Folate + NADPH + H+ (R02236, EC 1.5.1.3). Catalysed by dihydrofolate reductase: MuYL_1866.
  L-Methionine <=> Methanethiol. O-Acetyl-L-homoserine + Methanethiol <=> L-Methionine + Acetate (R00651, EC 2.5.1.49). Catalysed by O-acetylhomoserine (thiol)-lyase: MuYL_1545, MuYL_2730.
  Thiosulfate <=> Sulfite. Thiosulfate + Cyanide ion <=> Sulfite + Thiocyanate (R01931, EC 2.8.1.1). Catalysed by thiosulfate/3-mercaptopyruvate sulfurtransferase: MuYL_4069; thiosulfate sulfurtransferase: MuYL_4524.
  AMP <=> Adenine. AMP + H2O <=> Adenine + D-Ribose 5-phosphate (R00182, EC 3.2.2.4). Catalysed by AMP nucleosidase: MuYL_1945.
  Adenosine <=> Adenine. Adenosine + Orthophosphate <=> Adenine + alpha-D-Ribose 1-phosphate (R01561, EC 2.4.2.1). Catalysed by purine-nucleoside phosphorylase: MuYL_3845.
  AMP <=> Adenine. AMP + Diphosphate <=> Adenine + 5-Phospho-alpha-D-ribose 1-diphosphate (R00190, EC 2.4.2.7). Catalysed by adenine phosphoribosyltransferase: MuYL_1726.
  ATP <=> 3',5'-Cyclic AMP. ATP <=> 3',5'-Cyclic AMP + Diphosphate (R00089, EC 4.6.1.1). Catalysed by adenylate cyclase: MuYL_0077, MuYL_4415.
  dATP <=> dADP. dATP + Pyruvate <=> dADP + Phosphoenolpyruvate (R01138, EC 2.7.1.40). Catalysed by pyruvate kinase: MuYL_4636.
  dADP <=> dAMP. ATP + dAMP <=> ADP + dADP (R01547, EC 2.7.4.3). Catalysed by adenylate kinase: MuYL_4885.
  dAMP <=> Deoxyadenosine. dAMP + H2O <=> Deoxyadenosine + Orthophosphate (R02088, EC 3.1.3.5). Catalysed by 5'-nucleotidase: MuYL_1151, MuYL_2394; 5'-nucleotidase: MuYL_2236; 5'/3'-nucleotidase: MuYL_4542.
  Deoxyadenosine <=> Adenine. Deoxyadenosine + Orthophosphate <=> Adenine + 2-Deoxy-D-ribose 1-phosphate (R02557, EC 2.4.2.1). Catalysed by purine-nucleoside phosphorylase: MuYL_3845.
  dAMP <=> Deoxyadenosine. ATP + Deoxyadenosine <=> ADP + dAMP (R02089, EC 2.7.1.76). Catalysed by deoxyadenosine/deoxycytidine kinase: MuYL_1906.
  L-Methionine <=> L-Methionine S-oxide. L-Methionine + Thioredoxin disulfide + H2O <=> L-Methionine S-oxide + Thioredoxin (R02025, EC 1.8.4.14). Catalysed by L-methionine (R)-S-oxide reductase: MuYL_2763.
  Cob(I)yrinate a,c diamide <=> Adenosyl cobyrinate a,c diamide. Cob(I)yrinate a,c diamide + ATP <=> Adenosyl cobyrinate a,c diamide + Triphosphate (R05220, EC 2.5.1.17). Catalysed by cob(I)alamin adenosyltransferase: MuYL_1918.
  1-(5'-Phosphoribosyl)-5-amino-4-imidazolecarboxamide <=> 5-Amino-4-imidazolecarboxyamide. 1-(5'-Phosphoribosyl)-5-amino-4-imidazolecarboxamide + Diphosphate <=> 5-Amino-4-imidazolecarboxyamide + 5-Phospho-alpha-D-ribose 1-diphosphate (R04378, EC 2.4.2.7). Catalysed by adenine phosphoribosyltransferase: MuYL_1726.
  Hypoxanthine <=> Deoxyinosine. Deoxyinosine + Orthophosphate <=> Hypoxanthine + 2-Deoxy-D-ribose 1-phosphate (R02748, EC 2.4.2.1). Catalysed by purine-nucleoside phosphorylase: MuYL_3845.
  IMP <=> Hypoxanthine. IMP + Diphosphate <=> Hypoxanthine + 5-Phospho-alpha-D-ribose 1-diphosphate (R01132, EC 2.4.2.8). Catalysed by hypoxanthine phosphoribosyltransferase: MuYL_0412.
  Dimethylallyl diphosphate <=> tRNA containing 6-isopentenyladenosine. Dimethylallyl diphosphate + tRNA adenine <=> Diphosphate + tRNA containing 6-isopentenyladenosine (R01122, EC 2.5.1.75). Catalysed by tRNA dimethylallyltransferase: MuYL_1778.
  3-Methyl-2-oxobutanoic acid <=> L-Valine. L-Valine + H2O + NAD+ <=> 3-Methyl-2-oxobutanoic acid + Ammonia + NADH + H+ (R01434, EC 1.4.1.9). Catalysed by leucine dehydrogenase: MuYL_1845.
  3-Methyl-2-oxobutanoic acid <=> [Dihydrolipoyllysine-residue (2-methylpropanoyl)transferase] S-(2-methylpropanoyl)dihydrolipoyllysine. 3-Methyl-2-oxobutanoic acid + Enzyme N6-(lipoyl)lysine <=> [Dihydrolipoyllysine-residue (2-methylpropanoyl)transferase] S-(2-methylpropanoyl)dihydrolipoyllysine + CO2 (R01701, EC 1.2.4.4). Catalysed by 2-oxoisovalerate dehydrogenase E1 component: MuYL_0745.
  2-Oxobutanoate <=> 2-(alpha-Hydroxypropyl)thiamine diphosphate. 2-Oxobutanoate + Thiamin diphosphate <=> 2-(alpha-Hydroxypropyl)thiamine diphosphate + CO2 (R10996, EC 1.2.4.4). Catalysed by 2-oxoisovalerate dehydrogenase E1 component: MuYL_0745.
  2-(alpha-Hydroxypropyl)thiamine diphosphate <=> Enzyme N6-(S-propyldihydrolipoyl)lysine. 2-(alpha-Hydroxypropyl)thiamine diphosphate + Enzyme N6-(lipoyl)lysine <=> Enzyme N6-(S-propyldihydrolipoyl)lysine + Thiamin diphosphate (R10997, EC 1.2.4.4). Catalysed by 2-oxoisovalerate dehydrogenase E1 component: MuYL_0745.
  (S)-3-Methyl-2-oxopentanoic acid <=> L-Isoleucine. L-Isoleucine + NAD+ + H2O <=> (S)-3-Methyl-2-oxopentanoic acid + Ammonia + NADH + H+ (R02196, EC 1.4.1.9). Catalysed by leucine dehydrogenase: MuYL_1845.
  (S)-3-Methyl-2-oxopentanoic acid <=> [Dihydrolipoyllysine-residue (2-methylpropanoyl)transferase] S-(2-methylbutanoyl)dihydrolipoyllysine. (S)-3-Methyl-2-oxopentanoic acid + Enzyme N6-(lipoyl)lysine <=> [Dihydrolipoyllysine-residue (2-methylpropanoyl)transferase] S-(2-methylbutanoyl)dihydrolipoyllysine + CO2 (R04225, EC 1.2.4.4). Catalysed by 2-oxoisovalerate dehydrogenase E1 component: MuYL_0745.

This pathway is Metabolic pathways - Mucilaginibacter xinganensis.
KEGG pathway muc01100
